Galactose metabolism in Bacillus cereus VDM021
Subsystem of AGORA2 Bacillus cereus VDM021, a genome-scale metabolic model of Bacillus cereus VDM021, version 2.01. It holds 7 reactions and 22 genes.

- 2-Dehydro-3-deoxy-D-galactonate 6-phosphate ⇌ Glyceraldehyde 3-phosphate + Pyruvate in the cytosol. 2-dehydro-3-deoxy-6-phosphogalactonate aldolase (EC 4.1.2.21), encoded by WP_016116926.1 or KOY_RS14975.
- ATP + D-Galactose → ADP + D-galactopyranose 1-phosphate + proton in the cytosol. Galactokinase (EC 2.7.1.6), encoded by WP_016133320.1 or KOY_RS25510.
- D-galactopyranose 1-phosphate + proton + UTP ⇌ Diphosphate + UDP-D-galactose(2-) in the cytosol. Galactose-1-Phosphate Uridylyltransferase (EC 2.7.7.10, 2.7.7.64), encoded by KOY_RS26695 or KOY_RS25505 or WP_044880877.1.
- UDPglucose ⇌ UDP-D-galactose(2-) in the cytosol. UDPglucose 4-Epimerase (EC 5.1.3.2), encoded by KOY_RS06215 or WP_016113090.1 or KOY_RS01585 or KOY_RS06015 or KOY_RS01555.
- D-Glucose 1-phosphate + proton + UTP ⇌ Diphosphate + UDPglucose in the cytosol. UTP-Glucose-1-Phosphate Uridylyltransferase (EC 2.7.7.9), encoded by WP_016112649.1 or WP_016132423.1 or KOY_RS01625 or KOY_RS06200 or KOY_RS01800 or KOY_RS00115 or WP_016112335.1.
- L-Galactose + Nicotinamide adenine dinucleotide ⇌ L-Galactono-1,4-lactone + proton + Nicotinamide adenine dinucleotide - reduced in the cytosol. L-galactose:NAD+ 1-oxidoreductase, encoded by WP_016115140.1 or WP_016116180.1.
- 1,4-Lactone + Water ⇌ 4-Hydroxyacid + proton in the cytosol. 1,4-Lactone hydroxyacylhydrolase, encoded by WP_016116908.1.

Genes: WP_016116926.1, KOY_RS14975, WP_016133320.1, KOY_RS25510, KOY_RS26695, KOY_RS25505, WP_044880877.1, WP_016112649.1, WP_016132423.1, KOY_RS01625, KOY_RS06200, KOY_RS01800, KOY_RS00115, WP_016112335.1, WP_016115140.1, WP_016116180.1, WP_016116908.1, KOY_RS06215, WP_016113090.1, KOY_RS01585, KOY_RS06015, KOY_RS01555